Metabolic pathways - Blochmannia endosymbiont of Polyrhachis (Hedomyrma) turneri 675 (part 2 of 3)
KEGG pathway bed01100
Organism: Blochmannia endosymbiont of Polyrhachis (Hedomyrma) turneri 675 (Prokaryotes > Bacteria > Enterobacteria > Blochmanniella)
The steps and any description are KEGG's general ones. This genome's genes are matched to them by orthology.

Leucine biosynthesis, 2-oxoisovalerate => 2-oxoisocaproate (module M00432, complete in this genome)
(2) alpha-Isopropylmalate => (2R,3S)-3-Isopropylmalate. alpha-Isopropylmalate <=> 2-Isopropylmaleate + H2O (R03968, EC 4.2.1.33). Catalysed by 3-isopropylmalate/(R)-2-methylmalate dehydratase large subunit: leuC (BTURN675_125); 3-isopropylmalate/(R)-2-methylmalate dehydratase small subunit: leuD (BTURN675_124). Then: (2R,3S)-3-Isopropylmalate <=> 2-Isopropylmaleate + H2O (R04001, EC 4.2.1.33). Catalysed by 3-isopropylmalate/(R)-2-methylmalate dehydratase large subunit: leuC; 3-isopropylmalate/(R)-2-methylmalate dehydratase small subunit: leuD.
(3) (2R,3S)-3-Isopropylmalate <=> 4-Methyl-2-oxopentanoate. (2R,3S)-3-Isopropylmalate + NAD+ <=> (2S)-2-Isopropyl-3-oxosuccinate + NADH + H+ (R04426, EC 1.1.1.85). Catalysed by 3-isopropylmalate dehydrogenase: leuB (BTURN675_126). Then: 4-Methyl-2-oxopentanoate + CO2 <=> (2S)-2-Isopropyl-3-oxosuccinate (R01652). Non-enzymatic.

Fatty acid biosynthesis, initiation (module M00082, complete in this genome)
(1) Acetyl-CoA <=> Malonyl-CoA. ATP + Acetyl-CoA + HCO3- <=> ADP + Orthophosphate + Malonyl-CoA (R00742, EC 6.4.1.2). Catalysed by acetyl-CoA carboxylase, biotin carboxylase subunit: accC (BTURN675_266); acetyl-CoA carboxylase carboxyl transferase subunit alpha: accA (BTURN675_270); acetyl-CoA carboxylase carboxyl transferase subunit beta: accD (BTURN675_490); acetyl-CoA carboxylase biotin carboxyl carrier protein: accB (BTURN675_265).
(2) Malonyl-CoA <=> Malonyl-[acyl-carrier protein]. Malonyl-CoA + Acyl-carrier protein <=> CoA + Malonyl-[acyl-carrier protein] (R01626, EC 2.3.1.39). Catalysed by [acyl-carrier-protein] S-malonyltransferase: fabD (BTURN675_394).
(3) From the substrate of step 1: Acetyl-CoA <=> Acetyl-[acyl-carrier protein]. Reaction R01624. No gene is listed for this step.
(4) Acetyl-[acyl-carrier protein] + Malonyl-[acyl-carrier protein] <=> Acetoacetyl-[acp]. Reaction R04355 (fabB), as in step 1 of module M00083.
  Alternative to steps 3-4: Acetyl-CoA + Malonyl-[acyl-carrier protein] <=> Acetoacetyl-[acp]. Acetyl-CoA + Malonyl-[acyl-carrier protein] <=> Acetoacetyl-[acp] + CoA + CO2 (R10707, EC 2.3.1.180). Catalysed by 3-oxoacyl-[acyl-carrier-protein] synthase III: fabH (BTURN675_395).

Phosphatidylethanolamine (PE) biosynthesis, PA => PS => PE (module M00093, complete in this genome)
(1) Phosphatidate <=> CDP-diacylglycerol. CTP + Phosphatidate <=> Diphosphate + CDP-diacylglycerol (R01799, EC 2.7.7.41). Catalysed by phosphatidate cytidylyltransferase: cdsA (BTURN675_279).
(2) CDP-diacylglycerol <=> Phosphatidylserine. CDP-diacylglycerol + L-Serine <=> CMP + Phosphatidylserine (R01800, EC 2.7.8.8). Catalysed by CDP-diacylglycerol---serine O-phosphatidyltransferase: pssA (BTURN675_549).
(3) Phosphatidylserine <=> Phosphatidylethanolamine. Phosphatidylserine <=> Phosphatidylethanolamine + CO2 (R02055, EC 4.1.1.65). Catalysed by phosphatidylserine decarboxylase: psd (BTURN675_070).

Cysteine biosynthesis, serine => cysteine (module M00021, complete in this genome)
(1) L-Serine <=> O-Acetyl-L-serine. L-Serine + Acetyl-CoA <=> O-Acetyl-L-serine + CoA (R00586, EC 2.3.1.30). Catalysed by serine O-acetyltransferase: cysE (BTURN675_603).
(2) O-Acetyl-L-serine + Hydrogen sulfide <=> L-Cysteine. O-Acetyl-L-serine + Hydrogen sulfide <=> L-Cysteine + Acetate (R00897, EC 2.5.1.47). Catalysed by cysteine synthase: cysK (BTURN675_504).

UDP-GlcA/GalA biosynthesis, UDP-Glc => UDP-GlcA => UDP-GalA (module M00999, complete in this genome)
(1) UDP-glucose <=> UDP-glucuronate. UDP-glucose + H2O + 2 NAD+ <=> UDP-glucuronate + 2 NADH + 2 H+ (R00286, EC 1.1.1.22). Catalysed by UDPglucose 6-dehydrogenase: ugd (BTURN675_426).
(2) UDP-glucuronate <=> UDP-D-galacturonate (R01385, EC 5.1.3.6). Catalysed by UDP-glucuronate 4-epimerase: topB (BTURN675_425).

Tetrahydrofolate biosynthesis, GTP => THF (module M00126, partly present)
(1) GTP <=> Formamidopyrimidine nucleoside triphosphate. GTP + H2O <=> Formamidopyrimidine nucleoside triphosphate (R00428, EC 3.5.4.16). Catalysed by GTP cyclohydrolase IA: folE (BTURN675_466).
(2) Formamidopyrimidine nucleoside triphosphate <=> 2,5-Diaminopyrimidine nucleoside triphosphate. Formamidopyrimidine nucleoside triphosphate + H2O <=> 2,5-Diaminopyrimidine nucleoside triphosphate + Formate (R05046, EC 3.5.4.16). Catalysed by GTP cyclohydrolase IA: folE.
(3) 2,5-Diaminopyrimidine nucleoside triphosphate <=> 2,5-Diamino-6-(5'-triphosphoryl-3',4'-trihydroxy-2'-oxopentyl)-amino-4-oxopyrimidine (R05048, EC 3.5.4.16). Catalysed by GTP cyclohydrolase IA: folE.
(4) 2,5-Diamino-6-(5'-triphosphoryl-3',4'-trihydroxy-2'-oxopentyl)-amino-4-oxopyrimidine <=> 7,8-Dihydroneopterin 3'-triphosphate. 7,8-Dihydroneopterin 3'-triphosphate + H2O <=> 2,5-Diamino-6-(5'-triphosphoryl-3',4'-trihydroxy-2'-oxopentyl)-amino-4-oxopyrimidine (R04639, EC 3.5.4.16). Catalysed by GTP cyclohydrolase IA: folE.
(5) 7,8-Dihydroneopterin 3'-triphosphate <=> Dihydroneopterin phosphate. Reaction R04638. No gene is listed for this step.
(6) Dihydroneopterin phosphate <=> 7,8-Dihydroneopterin. Reaction R04621. No gene is listed for this step.
(7) 7,8-Dihydroneopterin <=> 6-(Hydroxymethyl)-7,8-dihydropterin. 7,8-Dihydroneopterin <=> Glycolaldehyde + 6-(Hydroxymethyl)-7,8-dihydropterin (R03504, EC 4.1.2.25). Catalysed by 7,8-dihydroneopterin aldolase/epimerase/oxygenase: folB (BTURN675_058).
(8) 6-(Hydroxymethyl)-7,8-dihydropterin <=> 6-Hydroxymethyl-7,8-dihydropterin diphosphate. ATP + 6-(Hydroxymethyl)-7,8-dihydropterin <=> AMP + 6-Hydroxymethyl-7,8-dihydropterin diphosphate (R03503, EC 2.7.6.3). Catalysed by 2-amino-4-hydroxy-6-hydroxymethyldihydropteridine diphosphokinase: folK (BTURN675_144).
(9) From the product of step 7: 6-(Hydroxymethyl)-7,8-dihydropterin <=> Dihydropteroate. 6-(Hydroxymethyl)-7,8-dihydropterin + 4-Aminobenzoate <=> Dihydropteroate + H2O (R03066, EC 2.5.1.15). Catalysed by dihydropteroate synthase: folP (BTURN675_094).
(10) From the product of step 8: 6-Hydroxymethyl-7,8-dihydropterin diphosphate <=> Dihydropteroate. 6-Hydroxymethyl-7,8-dihydropterin diphosphate + 4-Aminobenzoate <=> Diphosphate + Dihydropteroate (R03067, EC 2.5.1.15). Catalysed by dihydropteroate synthase: folP.
(11) Dihydropteroate <=> Dihydrofolate. ATP + Dihydropteroate + L-Glutamate <=> ADP + Orthophosphate + Dihydrofolate (R02237, EC 6.3.2.12, 6.3.2.17). Catalysed by dihydrofolate synthase / folylpolyglutamate synthase: folC (BTURN675_489).
(12) Dihydrofolate <=> Tetrahydrofolate. Tetrahydrofolate + NAD+ <=> Dihydrofolate + NADH + H+ (R00936, EC 1.5.1.3). Catalysed by dihydrofolate reductase: folA (BTURN675_118). Alternatively: Tetrahydrofolate + NADP+ <=> Dihydrofolate + NADPH + H+ (R00939, EC 1.5.1.3). Catalysed by dihydrofolate reductase: folA.

Reductive pentose phosphate cycle (Calvin cycle) (module M00165, partly present)
(1) CO2 + D-Ribulose 1,5-bisphosphate <=> 3-Phospho-D-glycerate. Reaction R00024. No gene is listed for this step.
(2) 3-Phospho-D-glycerate <=> 3-Phospho-D-glyceroyl phosphate. Reaction R01512 (pgk), as in step 3 of module M00002.
(3) 3-Phospho-D-glyceroyl phosphate <=> D-Glyceraldehyde 3-phosphate. Reaction R01061 (gapA), as in step 2 of module M00002.
(4) D-Glyceraldehyde 3-phosphate <=> Glycerone phosphate. Reaction R01015 (tpiA), as in step 1 of module M00002.
(5) D-Glyceraldehyde 3-phosphate + Glycerone phosphate <=> D-Fructose 1,6-bisphosphate. D-Fructose 1,6-bisphosphate <=> Glycerone phosphate + D-Glyceraldehyde 3-phosphate (R01068, EC 4.1.2.13). Catalysed by fructose-bisphosphate aldolase, class II: fbaA (BTURN675_245).
(6) D-Fructose 1,6-bisphosphate <=> D-Fructose 6-phosphate. Reaction R00762. No gene is listed for this step.
(7) D-Fructose 6-phosphate + D-Glyceraldehyde 3-phosphate <=> D-Erythrose 4-phosphate + D-Xylulose 5-phosphate. Reaction R01067 (tktA), as in step 8 of module M00004.
(8) D-Erythrose 4-phosphate + Glycerone phosphate <=> Sedoheptulose 1,7-bisphosphate. Sedoheptulose 1,7-bisphosphate <=> Glycerone phosphate + D-Erythrose 4-phosphate (R01829, EC 4.1.2.13). Catalysed by fructose-bisphosphate aldolase, class II: fbaA.
(9) From the product of step 7: D-Erythrose 4-phosphate + D-Fructose 6-phosphate <=> Sedoheptulose 7-phosphate + D-Glyceraldehyde 3-phosphate. Reaction R08575 (talA), as in step 7 of module M00004.
(10) From the product of step 8: Sedoheptulose 1,7-bisphosphate <=> Sedoheptulose 7-phosphate. Reaction R01845. No gene is listed for this step.
(11) Sedoheptulose 7-phosphate + D-Glyceraldehyde 3-phosphate <=> D-Ribose 5-phosphate + D-Xylulose 5-phosphate. Reaction R01641 (tktA), as in step 6 of module M00004.
(12) D-Ribose 5-phosphate <=> D-Ribulose 5-phosphate. Reaction R01056 (rpiA), as in step 5 of module M00004.
(13) From the product of step 11: D-Xylulose 5-phosphate <=> D-Ribulose 5-phosphate. Reaction R01529 (rpe), as in step 4 of module M00004.
(14) D-Ribulose 5-phosphate <=> D-Ribulose 1,5-bisphosphate. Reaction R01523. No gene is listed for this step.

KDO2-lipid A biosynthesis, Raetz pathway, LpxL-LpxM type (module M00060, partly present)
(1) UDP-N-acetyl-alpha-D-glucosamine <=> UDP-3-O-(3-hydroxytetradecanoyl)-N-acetylglucosamine. (3R)-3-Hydroxytetradecanoyl-[acyl-carrier protein] + UDP-N-acetyl-alpha-D-glucosamine <=> Acyl-carrier protein + UDP-3-O-(3-hydroxytetradecanoyl)-N-acetylglucosamine (R04567, EC 2.3.1.129). Catalysed by UDP-N-acetylglucosamine acyltransferase: lpxA (BTURN675_273).
(2) UDP-3-O-(3-hydroxytetradecanoyl)-N-acetylglucosamine <=> UDP-3-O-(3-hydroxytetradecanoyl)-D-glucosamine. UDP-3-O-(3-hydroxytetradecanoyl)-N-acetylglucosamine + H2O <=> UDP-3-O-(3-hydroxytetradecanoyl)-D-glucosamine + Acetate (R04587, EC 3.5.1.108). Catalysed by UDP-3-O-[3-hydroxymyristoyl] N-acetylglucosamine deacetylase: lpxC (BTURN675_141).
(3) UDP-3-O-(3-hydroxytetradecanoyl)-D-glucosamine <=> UDP-2,3-bis(3-hydroxytetradecanoyl)glucosamine. UDP-3-O-(3-hydroxytetradecanoyl)-D-glucosamine + (3R)-3-Hydroxytetradecanoyl-[acyl-carrier protein] <=> UDP-2,3-bis(3-hydroxytetradecanoyl)glucosamine + Acyl-carrier protein (R04550, EC 2.3.1.191). Catalysed by UDP-3-O-[3-hydroxymyristoyl] glucosamine N-acyltransferase: lpxD (BTURN675_275).
(4) UDP-2,3-bis(3-hydroxytetradecanoyl)glucosamine <=> Lipid X. UDP-2,3-bis(3-hydroxytetradecanoyl)glucosamine + H2O <=> UMP + Lipid X (R04549, EC 3.6.1.54). Catalysed by UDP-2,3-diacylglucosamine hydrolase: lpxH (BTURN675_295).
(5) UDP-2,3-bis(3-hydroxytetradecanoyl)glucosamine + Lipid X <=> Lipid A disaccharide. UDP-2,3-bis(3-hydroxytetradecanoyl)glucosamine + Lipid X <=> UDP + Lipid A disaccharide (R04606, EC 2.4.1.182). Catalysed by lipid-A-disaccharide synthase: lpxB (BTURN675_272).
(6) Lipid A disaccharide <=> 2,3,2'3'-Tetrakis(3-hydroxytetradecanoyl)-D-glucosaminyl-1,6-beta-D-glucosamine 1,4'-bisphosphate. ATP + Lipid A disaccharide <=> ADP + 2,3,2'3'-Tetrakis(3-hydroxytetradecanoyl)-D-glucosaminyl-1,6-beta-D-glucosamine 1,4'-bisphosphate (R04657, EC 2.7.1.130). Catalysed by tetraacyldisaccharide 4'-kinase: lpxK (BTURN675_369).
(7) 2,3,2'3'-Tetrakis(3-hydroxytetradecanoyl)-D-glucosaminyl-1,6-beta-D-glucosamine 1,4'-bisphosphate <=> 3-Deoxy-D-manno-octulosonyl-lipid IV(A). 2,3,2'3'-Tetrakis(3-hydroxytetradecanoyl)-D-glucosaminyl-1,6-beta-D-glucosamine 1,4'-bisphosphate + CMP-3-deoxy-D-manno-octulosonate <=> 3-Deoxy-D-manno-octulosonyl-lipid IV(A) + CMP (R04658, EC 2.4.99.12). Catalysed by 3-deoxy-D-manno-octulosonic-acid transferase: waaA (BTURN675_611).
(8) 3-Deoxy-D-manno-octulosonyl-lipid IV(A) <=> KDO2-lipid IVA. 3-Deoxy-D-manno-octulosonyl-lipid IV(A) + CMP-3-deoxy-D-manno-octulosonate <=> KDO2-lipid IVA + CMP (R05074, EC 2.4.99.13). Catalysed by 3-deoxy-D-manno-octulosonic-acid transferase: waaA.
(9) KDO2-lipid IVA <=> Lauroyl-KDO2-lipid IV(A). Dodecanoyl-[acyl-carrier protein] + KDO2-lipid IVA <=> Lauroyl-KDO2-lipid IV(A) + Acyl-carrier protein (R05146, EC 2.3.1.241). Catalysed by Kdo2-lipid IVA lauroyltransferase/acyltransferase: htrB (BTURN675_400).
(10) Lauroyl-KDO2-lipid IV(A) <=> KDO2-lipid A. Reaction R05075. No gene is listed for this step.

Lysine biosynthesis, succinyl-DAP pathway, aspartate => lysine (module M00016, partly present)
(1) L-Aspartate <=> 4-Phospho-L-aspartate. Reaction R00480 (thrA), as in step 1 of module M00017.
(2) 4-Phospho-L-aspartate <=> L-Aspartate 4-semialdehyde. Reaction R02291 (asd), as in step 2 of module M00017.
(3) L-Aspartate 4-semialdehyde <=> (2S,4S)-4-Hydroxy-2,3,4,5-tetrahydrodipicolinate. L-Aspartate 4-semialdehyde + Pyruvate <=> (2S,4S)-4-Hydroxy-2,3,4,5-tetrahydrodipicolinate + H2O (R10147, EC 4.3.3.7). Catalysed by 4-hydroxy-tetrahydrodipicolinate synthase: dapA (BTURN675_515).
(4) (2S,4S)-4-Hydroxy-2,3,4,5-tetrahydrodipicolinate <=> 2,3,4,5-Tetrahydrodipicolinate. 2,3,4,5-Tetrahydrodipicolinate + NAD+ + H2O <=> (2S,4S)-4-Hydroxy-2,3,4,5-tetrahydrodipicolinate + NADH + H+ (R04198, EC 1.17.1.8). Catalysed by 4-hydroxy-tetrahydrodipicolinate reductase: dapB (BTURN675_115). Alternatively: 2,3,4,5-Tetrahydrodipicolinate + NADP+ + H2O <=> (2S,4S)-4-Hydroxy-2,3,4,5-tetrahydrodipicolinate + NADPH + H+ (R04199, EC 1.17.1.8). Catalysed by 4-hydroxy-tetrahydrodipicolinate reductase: dapB.
(5) 2,3,4,5-Tetrahydrodipicolinate <=> N-Succinyl-2-L-amino-6-oxoheptanedioate. Succinyl-CoA + 2,3,4,5-Tetrahydrodipicolinate + H2O <=> CoA + N-Succinyl-2-L-amino-6-oxoheptanedioate (R04365, EC 2.3.1.117). Catalysed by 2,3,4,5-tetrahydropyridine-2,6-dicarboxylate N-succinyltransferase: dapD (BTURN675_286).
(6) N-Succinyl-2-L-amino-6-oxoheptanedioate <=> N-Succinyl-LL-2,6-diaminoheptanedioate. Reaction R04475. No gene is listed for this step.
(7) N-Succinyl-LL-2,6-diaminoheptanedioate <=> LL-2,6-Diaminoheptanedioate. N-Succinyl-LL-2,6-diaminoheptanedioate + H2O <=> Succinate + LL-2,6-Diaminoheptanedioate (R02734, EC 3.5.1.18). Catalysed by succinyl-diaminopimelate desuccinylase: dapE (BTURN675_513).
(8) LL-2,6-Diaminoheptanedioate <=> meso-2,6-Diaminoheptanedioate (R02735, EC 5.1.1.7). Catalysed by diaminopimelate epimerase: dapF (BTURN675_578).
(9) meso-2,6-Diaminoheptanedioate <=> L-Lysine. meso-2,6-Diaminoheptanedioate <=> L-Lysine + CO2 (R00451, EC 4.1.1.20). Catalysed by diaminopimelate decarboxylase: lysA (BTURN675_254).

Ubiquinone biosynthesis, prokaryotes, chorismate (+ polyprenyl-PP) => ubiquinol (module M00117, partly present)
(1) Chorismate <=> 4-Hydroxybenzoate. Reaction R01302. No gene is listed for this step.
(2) 4-Hydroxybenzoate + all-trans-Polyprenyl diphosphate <=> 4-Hydroxy-3-polyprenylbenzoate. all-trans-Polyprenyl diphosphate + 4-Hydroxybenzoate <=> 4-Hydroxy-3-polyprenylbenzoate + Diphosphate (R05000, EC 2.5.1.39). Catalysed by 4-hydroxybenzoate polyprenyltransferase: ubiA (BTURN675_026).
(3) 4-Hydroxy-3-polyprenylbenzoate <=> 2-Polyprenylphenol. 2-Polyprenylphenol + CO2 <=> 4-Hydroxy-3-polyprenylbenzoate (R04985, EC 4.1.1.98). Catalysed by 4-hydroxy-3-polyprenylbenzoate decarboxylase: ubiD (BTURN675_623); flavin prenyltransferase: ubiX (BTURN675_366).
(4) 2-Polyprenylphenol <=> 2-Polyprenyl-6-hydroxyphenol. 2-Polyprenylphenol + NADPH + H+ + Oxygen <=> 2-Polyprenyl-6-hydroxyphenol + NADP+ + H2O (R08768, EC 1.14.13.240). Catalysed by 2-polyprenylphenol 6-hydroxylase: visC (BTURN675_250).
(5) 2-Polyprenyl-6-hydroxyphenol <=> 2-Polyprenyl-6-methoxyphenol. 2-Polyprenyl-6-hydroxyphenol + S-Adenosyl-L-methionine <=> 2-Polyprenyl-6-methoxyphenol + S-Adenosyl-L-homocysteine (R08769, EC 2.1.1.222). Catalysed by 2-polyprenyl-6-hydroxyphenyl methylase / 3-demethylubiquinone-9 3-methyltransferase: ubiG (BTURN675_471).
(6) 2-Polyprenyl-6-methoxyphenol <=> 2-Methoxy-6-all-trans-polyprenyl-1,4-benzoquinol. 2-Polyprenyl-6-methoxyphenol + Oxygen <=> 2-Methoxy-6-all-trans-polyprenyl-1,4-benzoquinol + H2O (R12658, EC 1.14.13.-). Catalysed by 2-octaprenyl-6-methoxyphenol hydroxylase: ubiH (BTURN675_249).
(7) 2-Methoxy-6-all-trans-polyprenyl-1,4-benzoquinol <=> 5-Methoxy-2-methyl-3-(all-trans-polyprenyl)benzene-1,4-diol. S-Adenosyl-L-methionine + 2-Methoxy-6-all-trans-polyprenyl-1,4-benzoquinol <=> S-Adenosyl-L-homocysteine + 5-Methoxy-2-methyl-3-(all-trans-polyprenyl)benzene-1,4-diol (R09737, EC 2.1.1.201). Catalysed by demethylmenaquinone methyltransferase / 2-methoxy-6-polyprenyl-1,4-benzoquinol methylase: ubiE (BTURN675_625).
(8) 5-Methoxy-2-methyl-3-(all-trans-polyprenyl)benzene-1,4-diol <=> 3-Demethylubiquinol. 5-Methoxy-2-methyl-3-(all-trans-polyprenyl)benzene-1,4-diol + Reduced acceptor + Oxygen <=> 3-Demethylubiquinol + Acceptor + H2O (R12067, EC 1.14.99.60). Catalysed by 3-demethoxyubiquinol 3-hydroxylase: ubiF (BTURN675_309).
(9) 3-Demethylubiquinol <=> Ubiquinol. S-Adenosyl-L-methionine + 3-Demethylubiquinol <=> S-Adenosyl-L-homocysteine + Ubiquinol (R12657, EC 2.1.1.64). Catalysed by 2-polyprenyl-6-hydroxyphenyl methylase / 3-demethylubiquinone-9 3-methyltransferase: ubiG.

Pimeloyl-ACP biosynthesis, BioC-BioH pathway, malonyl-ACP => pimeloyl-ACP (module M00572, partly present)
(1) Malonyl-[acyl-carrier protein] <=> Malonyl-[acp] methyl ester. Reaction R09543. No gene is listed for this step.
(2) Malonyl-[acp] methyl ester <=> 3-Ketoglutaryl-[acp] methyl ester. Malonyl-[acp] methyl ester + Malonyl-[acyl-carrier protein] <=> 3-Ketoglutaryl-[acp] methyl ester + CO2 + Acyl-carrier protein (R10115, EC 2.3.1.41). Catalysed by 3-oxoacyl-[acyl-carrier-protein] synthase I: fabB.
(3) 3-Ketoglutaryl-[acp] methyl ester <=> 3-Hydroxyglutaryl-[acp] methyl ester. 3-Ketoglutaryl-[acp] methyl ester + NADPH + H+ <=> 3-Hydroxyglutaryl-[acp] methyl ester + NADP+ (R10116, EC 1.1.1.100). Catalysed by 3-oxoacyl-[acyl-carrier protein] reductase: fabG.
(4) 3-Hydroxyglutaryl-[acp] methyl ester <=> Enoylglutaryl-[acp] methyl ester. 3-Hydroxyglutaryl-[acp] methyl ester <=> Enoylglutaryl-[acp] methyl ester + H2O (R10117, EC 4.2.1.59). Catalysed by 3-hydroxyacyl-[acyl-carrier-protein] dehydratase: fabZ.
(5) Enoylglutaryl-[acp] methyl ester <=> Glutaryl-[acp] methyl ester. Enoylglutaryl-[acp] methyl ester + NADPH + H+ <=> Glutaryl-[acp] methyl ester + NADP+ (R10118, EC 1.3.1.10). Catalysed by enoyl-[acyl-carrier protein] reductase I: fabI.
(6) Glutaryl-[acp] methyl ester <=> 3-Ketopimeloyl-[acp] methyl ester. Glutaryl-[acp] methyl ester + Malonyl-[acyl-carrier protein] <=> 3-Ketopimeloyl-[acp] methyl ester + CO2 + Acyl-carrier protein (R10119, EC 2.3.1.41). Catalysed by 3-oxoacyl-[acyl-carrier-protein] synthase I: fabB.
(7) 3-Ketopimeloyl-[acp] methyl ester <=> 3-Hydroxypimeloyl-[acp] methyl ester. 3-Ketopimeloyl-[acp] methyl ester + NADPH + H+ <=> 3-Hydroxypimeloyl-[acp] methyl ester + NADP+ (R10120, EC 1.1.1.100). Catalysed by 3-oxoacyl-[acyl-carrier protein] reductase: fabG.
(8) 3-Hydroxypimeloyl-[acp] methyl ester <=> Enoylpimeloyl-[acp] methyl ester. 3-Hydroxypimeloyl-[acp] methyl ester <=> Enoylpimeloyl-[acp] methyl ester + H2O (R10121, EC 4.2.1.59). Catalysed by 3-hydroxyacyl-[acyl-carrier-protein] dehydratase: fabZ.
(9) Enoylpimeloyl-[acp] methyl ester <=> Pimeloyl-[acyl-carrier protein] methyl ester. Enoylpimeloyl-[acp] methyl ester + NADPH + H+ <=> Pimeloyl-[acyl-carrier protein] methyl ester + NADP+ (R10122, EC 1.3.1.10). Catalysed by enoyl-[acyl-carrier protein] reductase I: fabI.
(10) Pimeloyl-[acyl-carrier protein] methyl ester <=> Pimeloyl-[acyl-carrier protein]. Reaction R09725. No gene is listed for this step.

Pyridoxal phosphate biosynthesis, erythrose-4P => pyridoxal-P (module M00124, partly present)
(1) D-Erythrose 4-phosphate <=> 4-Phospho-D-erythronate. Reaction R01825. No gene is listed for this step.
(2) 4-Phospho-D-erythronate <=> 2-Oxo-3-hydroxy-4-phosphobutanoate. 4-Phospho-D-erythronate + NAD+ <=> 2-Oxo-3-hydroxy-4-phosphobutanoate + NADH + H+ (R04210, EC 1.1.1.290). Catalysed by erythronate-4-phosphate dehydrogenase: pdxB (BTURN675_492).
(3) 2-Oxo-3-hydroxy-4-phosphobutanoate <=> O-Phospho-4-hydroxy-L-threonine. O-Phospho-4-hydroxy-L-threonine + 2-Oxoglutarate <=> 2-Oxo-3-hydroxy-4-phosphobutanoate + L-Glutamate (R05085, EC 2.6.1.52). Catalysed by phosphoserine aminotransferase: serC (BTURN675_373).
(4) O-Phospho-4-hydroxy-L-threonine <=> 2-Amino-3-oxo-4-phosphonooxybutyrate. O-Phospho-4-hydroxy-L-threonine + NAD+ <=> 2-Amino-3-oxo-4-phosphonooxybutyrate + NADH + H+ (R05681, EC 1.1.1.262). Catalysed by 4-hydroxythreonine-4-phosphate dehydrogenase: pdxA (BTURN675_121).
(5) 2-Amino-3-oxo-4-phosphonooxybutyrate <=> 3-Amino-2-oxopropyl phosphate. 2-Amino-3-oxo-4-phosphonooxybutyrate <=> 3-Amino-2-oxopropyl phosphate + CO2 (R07406, EC 1.1.1.262). Catalysed by 4-hydroxythreonine-4-phosphate dehydrogenase: pdxA.
(6) 3-Amino-2-oxopropyl phosphate <=> Pyridoxine phosphate. 3-Amino-2-oxopropyl phosphate + 1-Deoxy-D-xylulose 5-phosphate <=> Pyridoxine phosphate + Orthophosphate + 2 H2O (R05838, EC 2.6.99.2). Catalysed by pyridoxine 5-phosphate synthase: pdxJ (BTURN675_537).
(7) Pyridoxine phosphate <=> Pyridoxal phosphate. Pyridoxine phosphate + Oxygen <=> Hydrogen peroxide + Pyridoxal phosphate (R00278, EC 1.4.3.5). Catalysed by pyridoxamine 5'-phosphate oxidase: pdxH (BTURN675_361).

UDP-MurNAc biosynthesis, Fru-6P => UDP-MurNAc (module M00995, partly present)
(1) D-Fructose 6-phosphate <=> D-Glucosamine 6-phosphate. Reaction R00768. No gene is listed for this step.
(2) D-Glucosamine 6-phosphate <=> alpha-D-Glucosamine 1-phosphate. alpha-D-Glucosamine 1-phosphate <=> D-Glucosamine 6-phosphate (R02060, EC 5.4.2.10). Catalysed by phosphoglucosamine mutase: glmM (BTURN675_095).
(3) alpha-D-Glucosamine 1-phosphate <=> N-Acetyl-alpha-D-glucosamine 1-phosphate. Acetyl-CoA + alpha-D-Glucosamine 1-phosphate <=> CoA + N-Acetyl-alpha-D-glucosamine 1-phosphate (R05332, EC 2.3.1.157). Catalysed by bifunctional UDP-N-acetylglucosamine pyrophosphorylase / glucosamine-1-phosphate N-acetyltransferase: glmU (BTURN675_010).
(4) N-Acetyl-alpha-D-glucosamine 1-phosphate <=> UDP-N-acetyl-alpha-D-glucosamine. UTP + N-Acetyl-alpha-D-glucosamine 1-phosphate <=> Diphosphate + UDP-N-acetyl-alpha-D-glucosamine (R00416, EC 2.7.7.23). Catalysed by bifunctional UDP-N-acetylglucosamine pyrophosphorylase / glucosamine-1-phosphate N-acetyltransferase: glmU.
(5) UDP-N-acetyl-alpha-D-glucosamine <=> UDP-N-acetyl-3-(1-carboxyvinyl)-D-glucosamine. Phosphoenolpyruvate + UDP-N-acetyl-alpha-D-glucosamine <=> UDP-N-acetyl-3-(1-carboxyvinyl)-D-glucosamine + Orthophosphate (R00660, EC 2.5.1.7). Catalysed by UDP-N-acetylglucosamine 1-carboxyvinyltransferase: murA (BTURN675_044).
(6) UDP-N-acetyl-3-(1-carboxyvinyl)-D-glucosamine <=> UDP-N-acetylmuramate. UDP-N-acetylmuramate + NAD+ <=> UDP-N-acetyl-3-(1-carboxyvinyl)-D-glucosamine + NADH + H+ (R03191, EC 1.3.1.98). Catalysed by UDP-N-acetylmuramate dehydrogenase: murB (BTURN675_178). Alternatively: UDP-N-acetylmuramate + NADP+ <=> UDP-N-acetyl-3-(1-carboxyvinyl)-D-glucosamine + NADPH + H+ (R03192, EC 1.3.1.98). Catalysed by UDP-N-acetylmuramate dehydrogenase: murB.

Siroheme biosynthesis, glutamyl-tRNA => siroheme (module M00846, partly present)
(1) L-Glutamyl-tRNA(Glu) <=> (S)-4-Amino-5-oxopentanoate. Reaction R04109. No gene is listed for this step.
(2) (S)-4-Amino-5-oxopentanoate <=> 5-Aminolevulinate. Reaction R02272. No gene is listed for this step.
(3) 5-Aminolevulinate <=> Porphobilinogen. Reaction R00036. No gene is listed for this step.
(4) Porphobilinogen <=> Hydroxymethylbilane. 4 Porphobilinogen + H2O <=> Hydroxymethylbilane + 4 Ammonia (R00084, EC 2.5.1.61). Catalysed by hydroxymethylbilane synthase: hemC (BTURN675_579).
(5) Hydroxymethylbilane <=> Uroporphyrinogen III. Hydroxymethylbilane <=> Uroporphyrinogen III + H2O (R03165, EC 4.2.1.75). Catalysed by uroporphyrinogen-III synthase: hemD (BTURN675_580).
(6) Uroporphyrinogen III <=> Precorrin 2. 2 S-Adenosyl-L-methionine + Uroporphyrinogen III <=> 2 S-Adenosyl-L-homocysteine + Precorrin 2 (R03194, EC 2.1.1.107). Catalysed by uroporphyrin-III C-methyltransferase / precorrin-2 dehydrogenase / sirohydrochlorin ferrochelatase: cysG (BTURN675_156).
(7) Precorrin 2 <=> Sirohydrochlorin. Precorrin 2 + NAD+ <=> Sirohydrochlorin + NADH + H+ (R03947, EC 1.3.1.76). Catalysed by uroporphyrin-III C-methyltransferase / precorrin-2 dehydrogenase / sirohydrochlorin ferrochelatase: cysG.
(8) Sirohydrochlorin <=> Siroheme. Siroheme + 2 H+ <=> Fe2+ + Sirohydrochlorin (R02864, EC 4.99.1.4). Catalysed by uroporphyrin-III C-methyltransferase / precorrin-2 dehydrogenase / sirohydrochlorin ferrochelatase: cysG.

Pyrimidine deoxyribonucleotide biosynthesis, UDP => dTTP (module M00938, partly present)
(1) UDP <=> dUDP. Reaction R02018 (nrdA, nrdB), as in step 7 of module M00053.
(2) dUDP <=> dUTP. Reaction R02331 (ndk), as in step 8 of module M00053.
(3) dUTP <=> dUMP. dUTP + H2O <=> dUMP + Diphosphate (R02100, EC 3.6.1.23). Catalysed by dUTP diphosphatase: dut (BTURN675_615).
(4) dUMP <=> dTMP. Reaction R02101 or R06613. No gene is listed for this step.
(5) dTMP <=> dTDP. ATP + dTMP <=> ADP + dTDP (R02094, EC 2.7.4.9). Catalysed by dTMP kinase: tmk (BTURN675_390).
(6) dTDP <=> dTTP. ATP + dTDP <=> ADP + dTTP (R02093, EC 2.7.4.6). Catalysed by nucleoside-diphosphate kinase: ndk.

Phenylalanine biosynthesis, chorismate => phenylpyruvate => phenylalanine (module M00024, partly present)
(1) Chorismate <=> Prephenate (R01715, EC 5.4.99.5). Catalysed by chorismate mutase / prephenate dehydratase: pheA (BTURN675_174); chorismate mutase / prephenate dehydrogenase: tyrA (BTURN675_173).
(2) Prephenate <=> Phenylpyruvate. Prephenate <=> Phenylpyruvate + H2O + CO2 (R01373, EC 4.2.1.51). Catalysed by chorismate mutase / prephenate dehydratase: pheA.
(3) Phenylpyruvate <=> L-Phenylalanine. L-Phenylalanine + 2-Oxoglutarate <=> Phenylpyruvate + L-Glutamate (R00694, EC 2.6.1.1, 2.6.1.9). Catalysed by aspartate aminotransferase: aspC (BTURN675_412); histidinol-phosphate aminotransferase: hisC.

Tyrosine biosynthesis, chorismate => HPP => tyrosine (module M00025, partly present)
(1) Chorismate <=> Prephenate. Reaction R01715 (pheA, tyrA), as in step 1 of module M00024.
(2) Prephenate <=> 3-(4-Hydroxyphenyl)pyruvate. Prephenate + NAD+ <=> 3-(4-Hydroxyphenyl)pyruvate + CO2 + NADH + H+ (R01728, EC 1.3.1.12). Catalysed by chorismate mutase / prephenate dehydrogenase: tyrA.
(3) 3-(4-Hydroxyphenyl)pyruvate <=> L-Tyrosine. L-Tyrosine + 2-Oxoglutarate <=> 3-(4-Hydroxyphenyl)pyruvate + L-Glutamate (R00734, EC 2.6.1.1, 2.6.1.9). Catalysed by aspartate aminotransferase: aspC; histidinol-phosphate aminotransferase: hisC.

C1-unit interconversion, prokaryotes (module M00140, partly present)
(1) Tetrahydrofolate <=> 5,10-Methylenetetrahydrofolate. 5,10-Methylenetetrahydrofolate + Glycine + H2O <=> Tetrahydrofolate + L-Serine (R00945, EC 2.1.2.1). Catalysed by glycine hydroxymethyltransferase: glyA (BTURN675_534).
(2) 5,10-Methylenetetrahydrofolate <=> 5,10-Methenyltetrahydrofolate. 5,10-Methylenetetrahydrofolate + NADP+ <=> 5,10-Methenyltetrahydrofolate + NADPH (R01220, EC 1.5.1.5). Catalysed by methylenetetrahydrofolate dehydrogenase (NADP+) / methenyltetrahydrofolate cyclohydrolase: folD (BTURN675_297).
(3) 5,10-Methenyltetrahydrofolate <=> 10-Formyltetrahydrofolate. 5,10-Methenyltetrahydrofolate + H2O <=> 10-Formyltetrahydrofolate + H+ (R01655, EC 3.5.4.9). Catalysed by methylenetetrahydrofolate dehydrogenase (NADP+) / methenyltetrahydrofolate cyclohydrolase: folD.
(4) 10-Formyltetrahydrofolate <=> Tetrahydrofolate. Reaction R00943. No gene is listed for this step.

Isoleucine biosynthesis, pyruvate => 2-oxobutanoate (module M00535, partly present)
(1) Pyruvate <=> (R)-2-Methylmalate. Reaction R07399. No gene is listed for this step.
(2) (R)-2-Methylmalate <=> 2-Methylmaleate. (R)-2-Methylmalate <=> 2-Methylmaleate + H2O (R03896, EC 4.2.1.35). Catalysed by 3-isopropylmalate/(R)-2-methylmalate dehydratase large subunit: leuC; 3-isopropylmalate/(R)-2-methylmalate dehydratase small subunit: leuD.
(3) 2-Methylmaleate <=> D-erythro-3-Methylmalate. 2-Methylmaleate + H2O <=> D-erythro-3-Methylmalate (R03898, EC 4.2.1.35). Catalysed by 3-isopropylmalate/(R)-2-methylmalate dehydratase large subunit: leuC; 3-isopropylmalate/(R)-2-methylmalate dehydratase small subunit: leuD.
(4) D-erythro-3-Methylmalate <=> 2-Oxobutanoate. 2-Oxobutanoate + CO2 + NADH + H+ <=> D-erythro-3-Methylmalate + NAD+ (R00994, EC 1.1.1.85). Catalysed by 3-isopropylmalate dehydrogenase: leuB.

Ornithine-ammonia cycle (module M00978, partly present)
(1) Ammonia <=> L-Glutamine. ATP + L-Glutamate + Ammonia <=> ADP + Orthophosphate + L-Glutamine (R00253, EC 6.3.1.2). Catalysed by glutamine synthetase: glnA (BTURN675_619).
(2) L-Glutamine <=> Carbamoyl phosphate. 2 ATP + L-Glutamine + HCO3- + H2O <=> 2 ADP + Orthophosphate + L-Glutamate + Carbamoyl phosphate (R00575, EC 6.3.5.5). Catalysed by carbamoyl-phosphate synthase large subunit: carB (BTURN675_117); carbamoyl-phosphate synthase small subunit: carA (BTURN675_116).
(3) Carbamoyl phosphate <=> L-Citrulline. Carbamoyl phosphate + L-Ornithine <=> Orthophosphate + L-Citrulline (R01398, EC 2.1.3.3). Catalysed by ornithine carbamoyltransferase: argI (BTURN675_033).
(4) L-Citrulline <=> N-(L-Arginino)succinate. Reaction R01954. No gene is listed for this step.
(5) N-(L-Arginino)succinate <=> L-Arginine. Reaction R01086. No gene is listed for this step.
(6) L-Arginine <=> CO2 + Ammonia. Reaction R13308. No gene is listed for this step.

CMP-KDO biosynthesis, ribulose-5P => CMP-KDO (module M00063, partly present)
(1) D-Ribulose 5-phosphate <=> D-Arabinose 5-phosphate. Reaction R01530. No gene is listed for this step.
(2) D-Arabinose 5-phosphate <=> 3-Deoxy-D-manno-octulosonate 8-phosphate. 3-Deoxy-D-manno-octulosonate 8-phosphate + Orthophosphate <=> Phosphoenolpyruvate + D-Arabinose 5-phosphate + H2O (R03254, EC 2.5.1.55). Catalysed by 2-dehydro-3-deoxyphosphooctonate aldolase (KDO 8-P synthase): kdsA (BTURN675_348).
(3) 3-Deoxy-D-manno-octulosonate 8-phosphate <=> 3-Deoxy-D-manno-octulosonate. Reaction R03350. No gene is listed for this step.
(4) 3-Deoxy-D-manno-octulosonate <=> CMP-3-deoxy-D-manno-octulosonate. CTP + 3-Deoxy-D-manno-octulosonate <=> Diphosphate + CMP-3-deoxy-D-manno-octulosonate (R03351, EC 2.7.7.38). Catalysed by 3-deoxy-manno-octulosonate cytidylyltransferase (CMP-KDO synthetase): kdsB (BTURN675_367).

UDP-Glc biosynthesis, Glc => UDP-Glc (module M00549, partly present)
(1) alpha-D-Glucose <=> alpha-D-Glucose 6-phosphate. Reaction R01786 or R02189. No gene is listed for this step.
(2) alpha-D-Glucose 6-phosphate <=> D-Glucose 1-phosphate. D-Glucose 1-phosphate <=> alpha-D-Glucose 6-phosphate (R00959, EC 5.4.2.2). Catalysed by phosphoglucomutase: pgm (BTURN675_318).
(3) D-Glucose 1-phosphate <=> UDP-glucose. UTP + D-Glucose 1-phosphate <=> Diphosphate + UDP-glucose (R00289, EC 2.7.7.9). Catalysed by UTP--glucose-1-phosphate uridylyltransferase: galU (BTURN675_427).

GDP-DDmanHep biosynthesis, sedoheptulose-7P => GDP-DDmanHep (module M01028, partly present)
(1) Sedoheptulose 7-phosphate <=> D-glycero-alpha-D-manno-Heptose 7-phosphate (R09769, EC 5.3.1.28). Catalysed by D-sedoheptulose 7-phosphate isomerase: gmhA.
(2) D-glycero-alpha-D-manno-Heptose 7-phosphate <=> D-glycero-alpha-D-manno-Heptose 1,7-bisphosphate. Reaction R09770. No gene is listed for this step.
(3) D-glycero-alpha-D-manno-Heptose 1,7-bisphosphate <=> D-glycero-alpha-D-manno-Heptose 1-phosphate. D-glycero-alpha-D-manno-Heptose 1,7-bisphosphate + H2O <=> D-glycero-alpha-D-manno-Heptose 1-phosphate + Orthophosphate (R09771, EC 3.1.3.83). Catalysed by D-glycero-D-manno-heptose 1,7-bisphosphate phosphatase: gmhB.
(4) D-glycero-alpha-D-manno-Heptose 1-phosphate <=> GDP-D-glycero-alpha-D-manno-heptose. Reaction R09772. No gene is listed for this step.

Further reactions
  L-Methionine <=> S-Adenosyl-L-methionine. Orthophosphate + Diphosphate + S-Adenosyl-L-methionine <=> ATP + L-Methionine + H2O (R00177, EC 2.5.1.6). Catalysed by S-adenosylmethionine synthetase: metK (BTURN675_242).
  1-(5'-Phosphoribosyl)-5-amino-4-(N-succinocarboxamide)-imidazole <=> 1-(5'-Phosphoribosyl)-5-amino-4-imidazolecarboxamide. 1-(5'-Phosphoribosyl)-5-amino-4-(N-succinocarboxamide)-imidazole <=> Fumarate + 1-(5'-Phosphoribosyl)-5-amino-4-imidazolecarboxamide (R04559, EC 4.3.2.2). Catalysed by adenylosuccinate lyase: purB.
  1-(5'-Phosphoribosyl)-5-amino-4-imidazolecarboxamide <=> 1-(5'-Phosphoribosyl)-5-formamido-4-imidazolecarboxamide. 10-Formyltetrahydrofolate + 1-(5'-Phosphoribosyl)-5-amino-4-imidazolecarboxamide <=> Tetrahydrofolate + 1-(5'-Phosphoribosyl)-5-formamido-4-imidazolecarboxamide (R04560, EC 2.1.2.3). Catalysed by phosphoribosylaminoimidazolecarboxamide formyltransferase / IMP cyclohydrolase: purH (BTURN675_553).
  1-(5'-Phosphoribosyl)-5-formamido-4-imidazolecarboxamide <=> IMP. IMP + H2O <=> 1-(5'-Phosphoribosyl)-5-formamido-4-imidazolecarboxamide (R01127, EC 3.5.4.10). Catalysed by phosphoribosylaminoimidazolecarboxamide formyltransferase / IMP cyclohydrolase: purH.
  trans-Anhydromevalonate 5-phosphate <=> Isopentenyl phosphate. trans-Anhydromevalonate 5-phosphate <=> Isopentenyl phosphate + CO2 (R12895, EC 4.1.1.126). Catalysed by flavin prenyltransferase: ubiX.
  D-Fructose 6-phosphate <=> D-Fructose 1,6-bisphosphate. ATP + D-Fructose 6-phosphate <=> ADP + D-Fructose 1,6-bisphosphate (R00756, EC 2.7.1.11). Catalysed by 6-phosphofructokinase 1: pfkA (BTURN675_602).
  L-Glutamate <=> L-Glutamyl-tRNA(Glu). tRNA(Glu) + L-Glutamate + ATP <=> L-Glutamyl-tRNA(Glu) + Diphosphate + AMP (R05578, EC 6.1.1.17). Catalysed by glutamyl-tRNA synthetase: gltX (BTURN675_500).
  Glycine <=> Ammonia. Glycine + Tetrahydrofolate + NAD+ <=> 5,10-Methylenetetrahydrofolate + Ammonia + CO2 + NADH + H+ (R01221, EC 1.4.1.27). Catalysed by dihydrolipoyl dehydrogenase: lpdA.
  Uridine <=> alpha-D-Ribose 1-phosphate. Uridine + Orthophosphate <=> Uracil + alpha-D-Ribose 1-phosphate (R01876, EC 2.4.2.3). Catalysed by uridine phosphorylase: udp (BTURN675_627).
  5-Amino-6-(5'-phospho-D-ribitylamino)uracil <=> 5-Amino-6-(1-D-ribitylamino)uracil. 5-Amino-6-(5'-phospho-D-ribitylamino)uracil + H2O <=> 5-Amino-6-(1-D-ribitylamino)uracil + Orthophosphate (R07280, EC 3.1.3.104). Catalysed by FMN hydrolase / 5-amino-6-(5-phospho-D-ribitylamino)uracil phosphatase: yigB (BTURN675_577).
  Riboflavin <=> FMN. ATP + Riboflavin <=> ADP + FMN (R00549, EC 2.7.1.26). Catalysed by riboflavin kinase / FMN adenylyltransferase: ribF (BTURN675_112).
